Organism: Rattus norvegicus
Category: Metabolic

Description:
A triglyceride (TG, triacylglycerol, TAG, or triacylglyceride) is an ester derived from glycerol and three fatty acids. Triglycerides are the main constituents of body fat in humans and other animals, as well as vegetable fat. They are also present in the blood to enable the bidirectional transference of adipose fat and blood glucose from the liver, and are a major component of human skin oils (Wikipedia). De novo biosynthesis of triglycerides is also known as the phosphatidic acid pathway, and it is mainly associated with the liver and adipose tissue. All membrane-localized enzymes are coloured dark green in the image. First, dihydroxyacetone phosphate (or glycerone phosphate) from glycolysis is used by the cytosolic enzyme glycerol-3-phosphate dehydrogenase [NAD(+)] to synthesize sn-glycerol 3-phosphate. Second, the mitochondrial outer membrane enzyme glycerol-3-phosphate acyltransferase esterifies an acyl-group to the sn-1 position of sn-glycerol 3-phosphate to form 1-acyl-sn-glycerol 3-phosphate (lysophosphatidic acid or LPA). The next three steps are localized to the endoplasmic reticulum membrane. The enzyme 1-acyl-sn-glycerol-3-phosphate acyltransferase converts LPA into phosphatidic acid (1,2-diacyl-sn-glycerol 3-phosphate) by esterifying an acyl-group to the sn-2 position of the glycerol backbone. Next, magnesium-dependent phosphatidate phosphatase catalyzes the conversion of phosphatidic acid into diacylglycerol. Last, the enzyme diacylglycerol O-acyltransferase synthesizes triacylglycerol from diacylglycerol and a fatty acyl-CoA.

Steps:
1. NADH + Dihydroxyacetone phosphate + Hydrogen Ion => NAD + Glycerol 3-phosphate; catalyst: Glycerol-3-phosphate dehydrogenase [NAD(+)], cytoplasmic (Gpd1l)
2. Myristoleoyl-CoA + Glycerol 3-phosphate => Coenzyme A + LPA(14:1(9Z)/0:0); catalyst: Glycerol-3-phosphate acyltransferase 2, mitochondrial (Gpat2)
3. Transport: LPA(14:1(9Z)/0:0) [Mitochondrial Outer Membrane] => LPA(14:1(9Z)/0:0) [Endoplasmic Reticulum Membrane]
4. Myristoleoyl-CoA + LPA(14:1(9Z)/0:0) => Coenzyme A + PA(14:1(9Z)/14:1(9Z)); catalyst: 1-acylglycerol-3-phosphate O-acyltransferase 1
5. Water + PA(14:1(9Z)/14:1(9Z)) => DG(14:1(9Z)/14:1(9Z)/0:0) + Phosphate; catalyst: Lipin 2
6. DG(14:1(9Z)/14:1(9Z)/0:0) + Erucoyl-CoA => Coenzyme A + TG(14:1(9Z)/14:1(9Z)/22:1(13Z)); catalyst: Diacylglycerol O-acyltransferase (Dgat1)

Linked pathways:
Glycolysis via Dihydroxyacetone phosphate

Proteins:
Glycerol-3-phosphate dehydrogenase [NAD(+)] (Gpd1l, D3ZAP9); Glycerol-3-phosphate acyltransferase 2, mitochondrial (Gpat2, D3ZI76); 1-acylglycerol-3-phosphate O-acyltransferase 1; Lipin 2; Diacylglycerol O-acyltransferase 1 (Dgat1, Q9ERM3)

Metabolites:
Coenzyme A; DG(14:1(9Z)/14:1(9Z)/0:0); Dihydroxyacetone phosphate; Erucoyl-CoA; Glycerol 3-phosphate; Hydrogen Ion; LPA(14:1(9Z)/0:0); Myristoleoyl-CoA; NAD; NADH; PA(14:1(9Z)/14:1(9Z)); Phosphate; TG(14:1(9Z)/14:1(9Z)/22:1(13Z)); Water

Pathway: De Novo Triacylglycerol Biosynthesis TG(14:1(9Z)/14:1(9Z)/22:1(13Z)) (SMP0088370, PW089389)